A KEGG organism pathway
Organism: Pseudomonas sessilinigenes (Prokaryotes > Bacteria > other Gammaproteobacteria > Pseudomonas) (part 2 of 3)
The steps and any description are KEGG's general ones. This genome's genes are matched to them by orthology.

[Reaction sequence 19 (genes listed for only part of it)]
(2) 2-Amino-2-deoxyisochorismate <=> (5S,6S)-6-Amino-5-hydroxycyclohexa-1,3-diene-1-carboxylate. 2-Amino-2-deoxyisochorismate + H2O <=> (5S,6S)-6-Amino-5-hydroxycyclohexa-1,3-diene-1-carboxylate + Pyruvate (R11463, EC 3.3.2.15). Catalysed by trans-2,3-dihydro-3-hydroxyanthranilic acid synthase: C4K39_3098.
(3) (5S,6S)-6-Amino-5-hydroxycyclohexa-1,3-diene-1-carboxylate <=> (1R,6S)-6-Amino-5-oxocyclohex-2-ene-1-carboxylate (R09707, EC 5.3.3.17). Catalysed by trans-2,3-dihydro-3-hydroxyanthranilate isomerase: C4K39_3096.
(4) (1R,6S)-6-Amino-5-oxocyclohex-2-ene-1-carboxylate <=> (1R,5aS,6R)-4a-Hydroxy-1,4,4a,5,5a,6,9,10a-octahydrophenazine-1,6-dicarboxylate. 2 (1R,6S)-6-Amino-5-oxocyclohex-2-ene-1-carboxylate <=> (1R,5aS,6R)-4a-Hydroxy-1,4,4a,5,5a,6,9,10a-octahydrophenazine-1,6-dicarboxylate + H2O (R11568). Catalysed by phenazine biosynthesis protein: C4K39_3100, C4K39_3101.
(5) (1R,5aS,6R)-4a-Hydroxy-1,4,4a,5,5a,6,9,10a-octahydrophenazine-1,6-dicarboxylate <=> (1R,6R)-1,4,5,5a,6,9-Hexahydrophenazine-1,6-dicarboxylate. (1R,5aS,6R)-4a-Hydroxy-1,4,4a,5,5a,6,9,10a-octahydrophenazine-1,6-dicarboxylate <=> (1R,6R)-1,4,5,5a,6,9-Hexahydrophenazine-1,6-dicarboxylate + H2O (R11569). Catalysed by phenazine biosynthesis protein: C4K39_3100, C4K39_3101.
(6) (1R,6R)-1,4,5,5a,6,9-Hexahydrophenazine-1,6-dicarboxylate => (1R,10aS)-1,4,10,10a-Tetrahydrophenazine-1-carboxylate. (1R,6R)-1,4,5,5a,6,9-Hexahydrophenazine-1,6-dicarboxylate + Oxygen <=> (1R,10aS)-1,4,10,10a-Tetrahydrophenazine-1-carboxylate + Hydrogen peroxide + CO2 (R11570). Non-enzymatic.
(7) (1R,10aS)-1,4,10,10a-Tetrahydrophenazine-1-carboxylate <=> (10aS)-10,10a-Dihydrophenazine-1-carboxylate. (1R,10aS)-1,4,10,10a-Tetrahydrophenazine-1-carboxylate + Oxygen <=> (10aS)-10,10a-Dihydrophenazine-1-carboxylate + Hydrogen peroxide (R11491, EC 1.10.3.16). Catalysed by dihydrophenazinedicarboxylate synthase: C4K39_3095.
(8) (10aS)-10,10a-Dihydrophenazine-1-carboxylate <=> 5,10-Dihydrophenazine-1-carboxylate (R11576). Non-enzymatic.
(9) 5,10-Dihydrophenazine-1-carboxylate => Phenazine-1-carboxylate. 5,10-Dihydrophenazine-1-carboxylate + Oxygen <=> Phenazine-1-carboxylate + Hydrogen peroxide (R11577). Non-enzymatic.
(10) Phenazine-1-carboxylate <=> 5-Methylphenazine-1-carboxylate. Reaction R11533. No gene is listed for this step.
(11) 5-Methylphenazine-1-carboxylate <=> Pyocyanine. Reaction R11346. No gene is listed for this step.

[Reaction sequence 20 (genes listed for only part of it)]
(1) Acetyl-CoA + Oxaloacetate <=> Citrate. Citrate + CoA <=> Acetyl-CoA + H2O + Oxaloacetate (R00351, EC 2.3.3.1, 2.3.3.5). Catalysed by citrate synthase: C4K39_1785; 2-methylcitrate synthase: C4K39_1955.
(2) Citrate <=> cis-Aconitate. Citrate <=> cis-Aconitate + H2O (R01325, EC 4.2.1.3). Catalysed by aconitate hydratase 2 / 2-methylisocitrate dehydratase: C4K39_2652; aconitate hydratase A / 2-methylisocitrate dehydratase: C4K39_2030.
(3) cis-Aconitate <=> Isocitrate. Isocitrate <=> cis-Aconitate + H2O (R01900, EC 4.2.1.3). Catalysed by aconitate hydratase 2 / 2-methylisocitrate dehydratase: C4K39_2652; aconitate hydratase A / 2-methylisocitrate dehydratase: C4K39_2030.
(4) Isocitrate <=> Glyoxylate. Isocitrate <=> Succinate + Glyoxylate (R00479, EC 4.1.3.1). Catalysed by isocitrate/methylisocitrate lyase: C4K39_5851.
(5) Acetyl-CoA + Glyoxylate <=> (S)-Malate. (S)-Malate + CoA <=> Acetyl-CoA + H2O + Glyoxylate (R00472, EC 2.3.3.9). Catalysed by malate synthase: C4K39_3977.
(6) (S)-Malate <=> Oxaloacetate. Reaction R00342. No gene is listed for this step.

[Reaction sequence 21 (genes listed for only part of it)]
(1) D-Glucose 1-phosphate <=> ADP-glucose. Reaction R00948. No gene is listed for this step.
(2) ADP-glucose <=> Amylose. ADP-glucose + Amylose <=> ADP + Amylose (R02421, EC 2.4.1.21). Catalysed by starch synthase: C4K39_5195.
(3) Amylose <=> Starch (R02110, EC 2.4.1.18). Catalysed by 1,4-alpha-glucan branching enzyme: C4K39_5204.
(4) Starch <=> Maltodextrin. Starch + n H2O <=> (n+1) Maltodextrin (R11261, EC 3.2.1.68). Catalysed by isoamylase: C4K39_5200.
(5) Maltodextrin <=> 1-alpha-D-[(1->4)-alpha-D-Glucosyl](n-1)-alpha-D-glucopyranoside (R01824, EC 5.4.99.15). Catalysed by (1->4)-alpha-D-glucan 1-alpha-D-glucosylmutase: C4K39_5198.
(6) 1-alpha-D-[(1->4)-alpha-D-Glucosyl](n-1)-alpha-D-glucopyranoside <=> alpha,alpha-Trehalose. 1-alpha-D-[(1->4)-alpha-D-Glucosyl](n-1)-alpha-D-glucopyranoside + H2O <=> alpha,alpha-Trehalose + Maltodextrin (R11256, EC 3.2.1.141). Catalysed by maltooligosyltrehalose trehalohydrolase: C4K39_5196.

[Reaction sequence 22 (genes listed for only part of it)]
(1) Ammonia <=> L-Glutamine. ATP + L-Glutamate + Ammonia <=> ADP + Orthophosphate + L-Glutamine (R00253, EC 6.3.1.2). Catalysed by glutamine synthetase: C4K39_0392, C4K39_2238, C4K39_2386, C4K39_2556, C4K39_3016, C4K39_3386, C4K39_3732, C4K39_3734.
(2) L-Glutamine <=> Carbamoyl phosphate. 2 ATP + L-Glutamine + HCO3- + H2O <=> 2 ADP + Orthophosphate + L-Glutamate + Carbamoyl phosphate (R00575, EC 6.3.5.5). Catalysed by carbamoyl-phosphate synthase large subunit: C4K39_0824; carbamoyl-phosphate synthase small subunit: C4K39_0823.
(3) Carbamoyl phosphate <=> L-Citrulline. Carbamoyl phosphate + L-Ornithine <=> Orthophosphate + L-Citrulline (R01398, EC 2.1.3.3). Catalysed by ornithine carbamoyltransferase: C4K39_3242, C4K39_4762.
(4) L-Citrulline <=> N-(L-Arginino)succinate. ATP + L-Citrulline + L-Aspartate <=> AMP + Diphosphate + N-(L-Arginino)succinate (R01954, EC 6.3.4.5). Catalysed by argininosuccinate synthase: C4K39_4772.
(5) N-(L-Arginino)succinate <=> L-Arginine. N-(L-Arginino)succinate <=> Fumarate + L-Arginine (R01086, EC 4.3.2.1). Catalysed by argininosuccinate lyase: C4K39_3659.
(6) L-Arginine <=> CO2 + Ammonia. Reaction R13308. No gene is listed for this step.

[Reaction sequence 23 (genes listed for only part of it)]
(1) L-Valine <=> 3-Methyl-2-oxobutanoic acid. Reaction R01214 (C4K39_2456), as in step 5 of reaction sequence 1.
(2) 3-Methyl-2-oxobutanoic acid <=> 2-Dehydropantoate. 5,10-Methylenetetrahydrofolate + 3-Methyl-2-oxobutanoic acid + H2O <=> Tetrahydrofolate + 2-Dehydropantoate (R01226, EC 2.1.2.11). Catalysed by 3-methyl-2-oxobutanoate hydroxymethyltransferase: C4K39_4375.
(3) 2-Dehydropantoate <=> (R)-Pantoate. (R)-Pantoate + NADP+ <=> 2-Dehydropantoate + NADPH + H+ (R02472, EC 1.1.1.169). Catalysed by 2-dehydropantoate 2-reductase: C4K39_4850, C4K39_6189.
(4) New starting compound: L-Aspartate <=> beta-Alanine. Reaction R00489. No gene is listed for this step.
(5) (R)-Pantoate + beta-Alanine <=> Pantothenate. ATP + (R)-Pantoate + beta-Alanine <=> AMP + Diphosphate + Pantothenate (R02473, EC 6.3.2.1). Catalysed by pantoate--beta-alanine ligase: C4K39_4374.

[Further reactions]
3-Oxo-OPC8-CoA <=> OPC6-CoA. OPC6-CoA + Acetyl-CoA <=> CoA + 3-Oxo-OPC8-CoA (R07891, EC 2.3.1.16). Catalysed by acetyl-CoA acyltransferase: C4K39_2914, C4K39_4991, C4K39_2043, C4K39_6264.
3-Oxo-OPC6-CoA <=> OPC4-CoA. OPC4-CoA + Acetyl-CoA <=> CoA + 3-Oxo-OPC6-CoA (R07895, EC 2.3.1.16). Catalysed by acetyl-CoA acyltransferase: C4K39_2914, C4K39_4991, C4K39_2043, C4K39_6264.
3-Oxo-OPC4-CoA <=> (+)-7-Isojasmonic acid CoA. (+)-7-Isojasmonic acid CoA + Acetyl-CoA <=> CoA + 3-Oxo-OPC4-CoA (R07899, EC 2.3.1.16). Catalysed by acetyl-CoA acyltransferase: C4K39_2914, C4K39_4991, C4K39_2043, C4K39_6264.
Acetyl-CoA <=> Acetoacetyl-CoA. 2 Acetyl-CoA <=> CoA + Acetoacetyl-CoA (R00238, EC 2.3.1.16, 2.3.1.9). Catalysed by acetyl-CoA C-acetyltransferase: C4K39_1910, C4K39_2225, C4K39_2914, C4K39_3006, C4K39_3070, C4K39_4991, C4K39_5076, C4K39_5605; acetyl-CoA acyltransferase: C4K39_2914, C4K39_4991, C4K39_2043, C4K39_6264.
trans-Anhydromevalonate 5-phosphate <=> Isopentenyl phosphate. trans-Anhydromevalonate 5-phosphate <=> Isopentenyl phosphate + CO2 (R12895, EC 4.1.1.126). Catalysed by flavin prenyltransferase: C4K39_4183.
Chorismate <=> Isochorismate (R01717, EC 5.4.4.2). Catalysed by salicylate biosynthesis isochorismate synthase: C4K39_5481.
1,4-Dihydroxy-2-naphthoyl-CoA <=> 1,4-Dihydroxy-2-naphthoate. 1,4-Dihydroxy-2-naphthoyl-CoA + H2O <=> 1,4-Dihydroxy-2-naphthoate + CoA (R07262, EC 3.1.2.28). Catalysed by 1,4-dihydroxy-2-naphthoyl-CoA hydrolase: C4K39_1818.
2-Phosphoglycolate <=> Glycolate. 2-Phosphoglycolate + H2O <=> Glycolate + Orthophosphate (R01334, EC 3.1.3.18). Catalysed by phosphoglycolate phosphatase: C4K39_0054, C4K39_1865, C4K39_4041.
Glycolate + Oxygen <=> Glyoxylate + Hydrogen peroxide (R00475, EC 1.1.3.15). Catalysed by glycolate dehydrogenase FAD-linked subunit: C4K39_5761; glycolate dehydrogenase FAD-binding subunit: C4K39_5762; glycolate dehydrogenase iron-sulfur subunit: C4K39_5763.
Hydrogen peroxide <=> Oxygen. 2 Hydrogen peroxide <=> Oxygen + 2 H2O (R00009, EC 1.11.1.6). Catalysed by catalase: C4K39_0079, C4K39_4111, C4K39_4287.
Glyoxylate + L-Glutamate <=> 2-Oxoglutarate + Glycine. Glycine + 2-Oxoglutarate <=> Glyoxylate + L-Glutamate (R00372, EC 2.6.1.-). Catalysed by 2-aminoadipate transaminase: C4K39_6294.
Glycine <=> L-Serine. 5,10-Methylenetetrahydrofolate + Glycine + H2O <=> Tetrahydrofolate + L-Serine (R00945, EC 2.1.2.1). Catalysed by glycine hydroxymethyltransferase: C4K39_3937, C4K39_4297, C4K39_5020.
Hydroxypyruvate <=> D-Glycerate. D-Glycerate + NAD+ <=> Hydroxypyruvate + NADH + H+ (R01388, EC 1.1.1.29, 1.1.1.81). Catalysed by glycerate dehydrogenase: C4K39_4525; glyoxylate/hydroxypyruvate/2-ketogluconate reductase: C4K39_1017; glyoxylate/hydroxypyruvate reductase: C4K39_6062.
Hydroxypyruvate <=> D-Glycerate. D-Glycerate + NADP+ <=> Hydroxypyruvate + NADPH + H+ (R01392, EC 1.1.1.79, 1.1.1.81). Catalysed by glyoxylate/hydroxypyruvate/2-ketogluconate reductase: C4K39_1017; glyoxylate/hydroxypyruvate reductase: C4K39_6062.
Glycine <=> Ammonia. Glycine + Tetrahydrofolate + NAD+ <=> 5,10-Methylenetetrahydrofolate + Ammonia + CO2 + NADH + H+ (R01221, EC 1.4.1.27). Catalysed by glycine cleavage system P protein (glycine dehydrogenase): C4K39_3236, C4K39_3711; dihydrolipoyl dehydrogenase: C4K39_0272, C4K39_1792, C4K39_2457; glycine cleavage system T protein (aminomethyltransferase): C4K39_3234, C4K39_3708; glycine cleavage system H protein: C4K39_3237, C4K39_3709.
Demethylmenaquinol <=> Menaquinol. Demethylmenaquinol + S-Adenosyl-L-methionine <=> Menaquinol + S-Adenosyl-L-homocysteine (R09736, EC 2.1.1.163). Catalysed by demethylmenaquinone methyltransferase / 2-methoxy-6-polyprenyl-1,4-benzoquinol methylase: C4K39_0430.
3,4-Dihydroxy-L-phenylalanine <=> 4,5-seco-Dopa. 3,4-Dihydroxy-L-phenylalanine + Oxygen <=> 4,5-seco-Dopa (R08836, EC 1.13.11.-). Catalysed by 4,5-DOPA dioxygenase extradiol: C4K39_6170.
D-Fructose 6-phosphate <=> D-Mannose 6-phosphate. D-Mannose 6-phosphate <=> D-Fructose 6-phosphate (R00772, EC 5.3.1.8). Catalysed by mannose-1-phosphate guanylyltransferase / mannose-6-phosphate isomerase: C4K39_1030, C4K39_6127.
D-Mannose 6-phosphate <=> D-Mannose 1-phosphate (R01818, EC 5.4.2.8). Catalysed by phosphomannomutase / phosphoglucomutase: C4K39_3608.
D-Mannose 1-phosphate <=> GDP-mannose. GTP + D-Mannose 1-phosphate <=> Diphosphate + GDP-mannose (R00885, EC 2.7.7.13). Catalysed by mannose-1-phosphate guanylyltransferase / mannose-6-phosphate isomerase: C4K39_1030, C4K39_6127.
L-Galactose <=> L-Galactono-1,4-lactone. L-Galactose + NAD+ <=> L-Galactono-1,4-lactone + NADH + H+ (R07675, EC 1.1.1.122). Catalysed by D-threo-aldose 1-dehydrogenase: C4K39_0330.
Anthraniloyl-CoA <=> 2-Methylquinolin-4-ol. Anthraniloyl-CoA + 2 Malonyl-CoA <=> 2-Methylquinolin-4-ol + 3 CO2 + 3 CoA (R12049, EC 2.3.1.-). Catalysed by acyl carrier protein: C4K39_0481, C4K39_0482, C4K39_1637, C4K39_1873.
Indoleglycerol phosphate <=> Indole. Indoleglycerol phosphate <=> Indole + D-Glyceraldehyde 3-phosphate (R02340, EC 4.2.1.20). Catalysed by tryptophan synthase alpha chain: C4K39_0042; tryptophan synthase beta chain: C4K39_0043.
L-Methionine <=> S-Adenosyl-L-methionine. Orthophosphate + Diphosphate + S-Adenosyl-L-methionine <=> ATP + L-Methionine + H2O (R00177, EC 2.5.1.6). Catalysed by S-adenosylmethionine synthetase: C4K39_3878.
L-4-Hydroxyphenylglycine + L-Arginine + L-Serine <=> Nocardicin G. 5 ATP + 3 L-4-Hydroxyphenylglycine + L-Arginine + L-Serine + H2O <=> 5 AMP + 5 Diphosphate + Nocardicin G + L-4-Hydroxyphenylglycyl-L-arginine (R10880). Catalysed by MbtH protein: C4K39_6098.
O-Phospho-L-serine <=> N-[(2S)-2-Amino-2-carboxyethyl]-L-glutamate. O-Phospho-L-serine + L-Glutamate <=> N-[(2S)-2-Amino-2-carboxyethyl]-L-glutamate + Orthophosphate (R11705, EC 2.5.1.140). Catalysed by N-(2-amino-2-carboxyethyl)-L-glutamate synthase: C4K39_2797.
2-Amino-2-deoxyisochorismate <=> 3-(1-Carboxyvinyloxy)anthranilate. 2-Amino-2-deoxyisochorismate + FMN <=> 3-(1-Carboxyvinyloxy)anthranilate + Reduced FMN (R09559, EC 1.3.8.16). Catalysed by 2-amino-4-deoxychorismate dehydrogenase: C4K39_5021.
3-(1-Carboxyvinyloxy)anthranilate <=> 3,4-Dihydro-2-methylene-3-oxo-2H-1,4-benzoxazine-5-carboxylate (R11362). Catalysed by benzoxazolinate moiety biosynthesis protein SgcD5: C4K39_5024.
Malonyl-CoA <=> 2-Hydroxy-5-methyl-1-naphthoate. Acetyl-CoA + 5 Malonyl-CoA + 2 NADPH + 2 H+ <=> 2-Hydroxy-5-methyl-1-naphthoate + 6 CoA + 5 CO2 + 3 H2O + 2 NADP+ (R11125, EC 2.3.1.237). Catalysed by neocarzinostatin naphthoate synthase: C4K39_3072.
Siroheme <=> 12,18-Didecarboxysiroheme. Siroheme <=> 12,18-Didecarboxysiroheme + 2 CO2 (R12000, EC 4.1.1.111). Catalysed by siroheme decarboxylase: C4K39_2865, C4K39_2866, C4K39_2867, C4K39_2868.
L-Arogenate <=> L-Phenylalanine. L-Arogenate <=> L-Phenylalanine + H2O + CO2 (R00691, EC 4.2.1.51, 4.2.1.91). Catalysed by cyclohexadienyl dehydratase: C4K39_1572; chorismate mutase / prephenate dehydratase: C4K39_6245.
L-Glutamate + L-Cysteine => gamma-L-Glutamyl-L-cysteine. ATP + L-Glutamate + L-Cysteine <=> ADP + Orthophosphate + gamma-L-Glutamyl-L-cysteine (R00894, EC 6.3.2.2). Catalysed by glutamate---cysteine ligase: C4K39_0277, C4K39_1940.
trans,trans-Farnesyl diphosphate <=> di-trans,poly-cis-Undecaprenyl diphosphate. trans,trans-Farnesyl diphosphate + 8 Isopentenyl diphosphate <=> di-trans,poly-cis-Undecaprenyl diphosphate + 8 Diphosphate (R06447, EC 2.5.1.31). Catalysed by undecaprenyl diphosphate synthase: C4K39_1184.
trans,trans-Farnesyl diphosphate <=> all-trans-Octaprenyl diphosphate. trans,trans-Farnesyl diphosphate + 5 Isopentenyl diphosphate <=> all-trans-Octaprenyl diphosphate + 5 Diphosphate (R09248, EC 2.5.1.90). Catalysed by octaprenyl-diphosphate synthase: C4K39_4325.
Acyl-carrier protein + Malonyl-CoA <=> Malonyl-[acyl-carrier protein]. Malonyl-CoA + Acyl-carrier protein <=> CoA + Malonyl-[acyl-carrier protein] (R01626, EC 2.3.1.39). Catalysed by [acyl-carrier-protein] S-malonyltransferase: C4K39_1871.
Acetyl-CoA <=> Malonyl-CoA. ATP + Acetyl-CoA + HCO3- <=> ADP + Orthophosphate + Malonyl-CoA (R00742, EC 6.4.1.2). Catalysed by acetyl-CoA carboxylase, biotin carboxylase subunit: C4K39_0662, C4K39_3321; acetyl-CoA carboxylase carboxyl transferase subunit alpha: C4K39_1196; acetyl-CoA carboxylase carboxyl transferase subunit beta: C4K39_2118; acetyl-CoA carboxylase biotin carboxyl carrier protein: C4K39_0663, C4K39_3320.
Acetaldehyde <=> Acetate. Acetaldehyde + NAD+ + H2O <=> Acetate + NADH + H+ (R00710, EC 1.2.1.3). Catalysed by aldehyde dehydrogenase (NAD+): C4K39_3057, C4K39_5002, C4K39_5611.
Acetate <=> Acetyl-CoA. ATP + Acetate + CoA <=> AMP + Diphosphate + Acetyl-CoA (R00235, EC 6.2.1.1). Catalysed by acetyl-CoA synthetase: C4K39_3351, C4K39_4372, C4K39_5078.
Propanoyl-CoA + Acetyl-CoA <=> 2-Methylacetoacetyl-CoA. Propanoyl-CoA + Acetyl-CoA <=> CoA + 2-Methylacetoacetyl-CoA (R00927, EC 2.3.1.16). Catalysed by acetyl-CoA acyltransferase: C4K39_2914, C4K39_4991, C4K39_2043, C4K39_6264.
cis-beta-D-Glucosyl-2-hydroxycinnamate <=> cis-2-Hydroxycinnamate. cis-beta-D-Glucosyl-2-hydroxycinnamate + H2O <=> cis-2-Hydroxycinnamate + D-Glucose (R04998, EC 3.2.1.21). Catalysed by beta-glucosidase: C4K39_1405.
Acetaldehyde <=> Acetate. Acetaldehyde + NADP+ + H2O <=> Acetate + NADPH + H+ (R00711, EC 1.2.1.-). Catalysed by aldehyde dehydrogenase: C4K39_2538, C4K39_4180.
Malonyl-CoA <=> Dodecanoyl-[acyl-carrier protein]. Malonyl-CoA + Acetyl-CoA <=> Dodecanoyl-[acyl-carrier protein] (R11671). Catalysed by 3-oxoacyl-[acyl-carrier protein] reductase: C4K39_0264, C4K39_0466, C4K39_1872, C4K39_1942, C4K39_2857, C4K39_2945, C4K39_3004, C4K39_4238, C4K39_4784, C4K39_5610; [acyl-carrier-protein] S-malonyltransferase: C4K39_1871.
4-Hydroxybenzoyl-CoA <=> 4-Hydroxybenzoate. 4-Hydroxybenzoyl-CoA + H2O <=> 4-Hydroxybenzoate + CoA (R01301, EC 3.1.2.23). Catalysed by 4-hydroxybenzoyl-CoA thioesterase: C4K39_4865.
L-Aspartate <=> Oxaloacetate. L-Aspartate + 2-Oxoglutarate <=> Oxaloacetate + L-Glutamate (R00355, EC 2.6.1.1). Catalysed by aspartate aminotransferase: C4K39_1679.
Oxaloacetate <=> Phosphoenolpyruvate. ATP + Oxaloacetate <=> ADP + Phosphoenolpyruvate + CO2 (R00341, EC 4.1.1.49). Catalysed by phosphoenolpyruvate carboxykinase (ATP): C4K39_0288.
Pyruvate <=> Phosphoenolpyruvate. ATP + Pyruvate + H2O <=> AMP + Phosphoenolpyruvate + Orthophosphate (R00199, EC 2.7.9.2). Catalysed by pyruvate, water dikinase: C4K39_1960.
Pyruvate <=> Phosphoenolpyruvate. ATP + Pyruvate <=> ADP + Phosphoenolpyruvate (R00200, EC 2.7.1.40). Catalysed by pyruvate kinase: C4K39_1769, C4K39_4829.
Pyruvate <=> Acetyl-CoA. Pyruvate + CoA + NAD+ <=> Acetyl-CoA + CO2 + NADH + H+ (R00209, EC 1.2.1.104). Catalysed by pyruvate dehydrogenase E1 component: C4K39_0505, C4K39_4647; dihydrolipoyl dehydrogenase: C4K39_0272, C4K39_1792, C4K39_2457; pyruvate dehydrogenase E2 component (dihydrolipoyllysine-residue acetyltransferase): C4K39_0504, C4K39_2498.
4-Coumarate <=> 4-Hydroxystyrene. 4-Coumarate <=> 4-Hydroxystyrene + CO2 (R02952, EC 4.1.1.102). Catalysed by flavin prenyltransferase: C4K39_4183.
Dopamine <=> 3,4-Dihydroxyphenylacetaldehyde. Dopamine + H2O + Oxygen <=> 3,4-Dihydroxyphenylacetaldehyde + Ammonia + Hydrogen peroxide (R04300, EC 1.4.3.4). Catalysed by monoamine oxidase: C4K39_1428.
L-Tyrosine <=> 3-(4-Hydroxyphenyl)pyruvate. L-Tyrosine + 2-Oxoglutarate <=> 3-(4-Hydroxyphenyl)pyruvate + L-Glutamate (R00734, EC 2.6.1.1, 2.6.1.57, 2.6.1.9). Catalysed by aspartate aminotransferase: C4K39_1679; histidinol-phosphate aminotransferase: C4K39_0193, C4K39_0947, C4K39_4007, C4K39_6244; aromatic-amino-acid transaminase: C4K39_2092.
Dimethylallyl diphosphate <=> tRNA containing 6-isopentenyladenosine. Dimethylallyl diphosphate + tRNA adenine <=> Diphosphate + tRNA containing 6-isopentenyladenosine (R01122, EC 2.5.1.75). Catalysed by tRNA dimethylallyltransferase: C4K39_0560.
Dimethylallyl diphosphate <=> 1-Hydroxy-2-methyl-2-butenyl 4-diphosphate. Dimethylallyl diphosphate + 2 Oxidized ferredoxin + H2O <=> 1-Hydroxy-2-methyl-2-butenyl 4-diphosphate + 2 Reduced ferredoxin + 2 H+ (R08210, EC 1.17.7.4). Catalysed by 4-hydroxy-3-methylbut-2-en-1-yl diphosphate reductase: C4K39_4337.
Menaquinone <=> Menaquinol. Menaquinone + H+ + NADH <=> Menaquinol + NAD+ (R02964, EC 1.6.5.2). Catalysed by NAD(P)H dehydrogenase (quinone): C4K39_2742, C4K39_5404; NAD(P)H dehydrogenase (quinone): C4K39_3417, C4K39_5732.
(1R,6R)-1,4,5,5a,6,9-Hexahydrophenazine-1,6-dicarboxylate <=> (1R,10aS)-1,4,10,10a-Tetrahydrophenazine-1,6-dicarboxylate. (1R,6R)-1,4,5,5a,6,9-Hexahydrophenazine-1,6-dicarboxylate + Oxygen <=> (1R,10aS)-1,4,10,10a-Tetrahydrophenazine-1,6-dicarboxylate + Hydrogen peroxide (R11489, EC 1.10.3.16). Catalysed by dihydrophenazinedicarboxylate synthase: C4K39_3095.
(1R,10aS)-1,4,10,10a-Tetrahydrophenazine-1,6-dicarboxylate <=> (5aS)-5,5a-Dihydrophenazine-1,6-dicarboxylate. (1R,10aS)-1,4,10,10a-Tetrahydrophenazine-1,6-dicarboxylate + Oxygen <=> (5aS)-5,5a-Dihydrophenazine-1,6-dicarboxylate + Hydrogen peroxide (R11490, EC 1.10.3.16). Catalysed by dihydrophenazinedicarboxylate synthase: C4K39_3095.
2,3-Dihydroxybenzoate <=> Enterochelin. 6 ATP + 3 2,3-Dihydroxybenzoate + 3 L-Serine <=> Enterochelin + 6 AMP + 6 Diphosphate (R07644, EC 6.3.2.14). Catalysed by enterobactin synthetase component D / holo-[acyl-carrier protein] synthase: C4K39_3402.
Isochorismate <=> Salicylate. Isochorismate <=> Salicylate + Pyruvate (R06602, EC 4.2.99.21). Catalysed by isochorismate pyruvate lyase: C4K39_0361, C4K39_5482.
Phylloquinol <=> Phylloquinone. Phylloquinone + NADH + H+ <=> Phylloquinol + NAD+ (R03816, EC 1.6.5.2). Catalysed by NAD(P)H dehydrogenase (quinone): C4K39_2742, C4K39_5404; NAD(P)H dehydrogenase (quinone): C4K39_3417, C4K39_5732.
L-Valine <=> 3-Methyl-2-oxobutanoic acid. L-Valine + Pyruvate <=> 3-Methyl-2-oxobutanoic acid + L-Alanine (R01215, EC 2.6.1.66). Catalysed by alanine-synthesizing transaminase: C4K39_6167.
L-Valine <=> 3-Methyl-2-oxobutanoic acid. L-Valine + H2O + NAD+ <=> 3-Methyl-2-oxobutanoic acid + Ammonia + NADH + H+ (R01434, EC 1.4.1.9). Catalysed by leucine dehydrogenase: C4K39_0989.
L-Isoleucine <=> (S)-3-Methyl-2-oxopentanoic acid. L-Isoleucine + NAD+ + H2O <=> (S)-3-Methyl-2-oxopentanoic acid + Ammonia + NADH + H+ (R02196, EC 1.4.1.9). Catalysed by leucine dehydrogenase: C4K39_0989.
2-Oxoglutarate <=> Succinyl-CoA. 2-Oxoglutarate + CoA + NAD+ <=> Succinyl-CoA + CO2 + NADH + H+ (R08549, EC 1.2.1.105). Catalysed by 2-oxoglutarate dehydrogenase E1 component: C4K39_1790; dihydrolipoyl dehydrogenase: C4K39_0272, C4K39_1792, C4K39_2457; 2-oxoglutarate dehydrogenase E2 component (dihydrolipoamide succinyltransferase): C4K39_1791.
L-Glutamate <=> 2-Oxoglutarate. 2 L-Glutamate + NADP+ <=> L-Glutamine + 2-Oxoglutarate + NADPH + H+ (R00114, EC 1.4.1.13). Catalysed by glutamate synthase (NADPH) large chain: C4K39_0457; glutamate synthase (NADPH) small chain: C4K39_0458.
L-Glutamate <=> L-Glutamyl 5-phosphate. ATP + L-Glutamate <=> ADP + L-Glutamyl 5-phosphate (R00239, EC 2.7.2.11). Catalysed by glutamate 5-kinase: C4K39_4329.
L-Glutamate <=> N-Acetyl-L-glutamate. Acetyl-CoA + L-Glutamate <=> CoA + N-Acetyl-L-glutamate (R00259, EC 2.3.1.1). Catalysed by glutamate N-acetyltransferase / amino-acid N-acetyltransferase: C4K39_4846; amino-acid N-acetyltransferase: C4K39_3721.
N-Acetyl-L-glutamate <=> N-Acetyl-L-glutamate 5-phosphate. ATP + N-Acetyl-L-glutamate <=> ADP + N-Acetyl-L-glutamate 5-phosphate (R02649, EC 2.7.2.8). Catalysed by acetylglutamate kinase: C4K39_3607.
L-Glutamate + L-Aspartate 4-semialdehyde <=> 2-Oxoglutarate + L-2,4-Diaminobutanoate (R06977, EC 2.6.1.76). Catalysed by diaminobutyrate-2-oxoglutarate transaminase: C4K39_4964, C4K39_6099.
Uroporphyrinogen I <=> Coproporphyrinogen I. Uroporphyrinogen I <=> Coproporphyrinogen I + 4 CO2 (R04972, EC 4.1.1.37). Catalysed by uroporphyrinogen decarboxylase: C4K39_0459.
Protoporphyrin <=> Magnesium protoporphyrin. ATP + Protoporphyrin + Magnesium cation + H2O <=> ADP + Orthophosphate + Magnesium protoporphyrin + 2 H+ (R03877, EC 6.6.1.1). Catalysed by magnesium chelatase subunit I: C4K39_5616.
Heme <=> Heme O. Heme + H2O + trans,trans-Farnesyl diphosphate <=> Heme O + Diphosphate (R07411, EC 2.5.1.141). Catalysed by heme o synthase: C4K39_0074, C4K39_4596.
Heme O <=> Heme A. Heme O + H2O + 2 Acceptor <=> Heme A + 2 Reduced acceptor (R07412, EC 1.17.99.9). Catalysed by heme a synthase: C4K39_0073.
Heme <=> Biliverdin-IX-delta. Heme + 3 Reduced acceptor + 3 Oxygen <=> Biliverdin-IX-delta + CO + Fe2+ + 3 Acceptor + 3 H2O (R11816, EC 1.14.99.58). Catalysed by heme oxygenase (biliverdin-IX-beta and delta-forming): C4K39_3250; heme oxygenase (biliverdin-IX-beta and delta-forming): C4K39_4785.
3-Phospho-D-glycerate <=> 3-Phosphonooxypyruvate. 3-Phospho-D-glycerate + NAD+ <=> 3-Phosphonooxypyruvate + NADH + H+ (R01513, EC 1.1.1.95). Catalysed by D-3-phosphoglycerate dehydrogenase / 2-oxoglutarate reductase: C4K39_3751.
Glycine <=> Hydrogen cyanide. Glycine + 2 Acceptor <=> Hydrogen cyanide + CO2 + 2 Reduced acceptor (R05704, EC 1.4.99.5). Catalysed by hydrogen cyanide synthase HcnA: C4K39_2594; hydrogen cyanide synthase HcnB: C4K39_2595; hydrogen cyanide synthase HcnC: C4K39_2596.
L-Serine <=> Pyruvate. L-Serine <=> Pyruvate + Ammonia (R00220, EC 4.3.1.17, 4.3.1.19). Catalysed by L-serine dehydratase: C4K39_0995, C4K39_3235, C4K39_3905; threonine dehydratase: C4K39_2799, C4K39_3757, C4K39_5101.
L-Serine <=> O-Phospho-L-serine. O-Phospho-L-serine + H2O <=> L-Serine + Orthophosphate (R00582, EC 3.1.3.3). Catalysed by phosphoserine phosphatase: C4K39_0546; phosphoserine / homoserine phosphotransferase: C4K39_1948.
O-Phospho-L-serine <=> 3-Phosphonooxypyruvate. O-Phospho-L-serine + 2-Oxoglutarate <=> 3-Phosphonooxypyruvate + L-Glutamate (R04173, EC 2.6.1.52). Catalysed by phosphoserine aminotransferase: C4K39_6246.
L-Serine <=> L-Cysteine. L-Serine + Hydrogen sulfide <=> L-Cysteine + H2O (R00891, EC 4.2.1.22). Catalysed by cystathionine beta-synthase: C4K39_0192.
L-Serine <=> L-Cystathionine. L-Serine + L-Homocysteine <=> L-Cystathionine + H2O (R01290, EC 4.2.1.22). Catalysed by cystathionine beta-synthase: C4K39_0192.
L-Cystathionine <=> L-Homocysteine. L-Cystathionine + H2O <=> L-Homocysteine + Ammonia + Pyruvate (R01286, EC 4.4.1.13). Catalysed by cysteine-S-conjugate beta-lyase: C4K39_5473.
L-Homocysteine <=> L-Methionine. 5-Methyltetrahydrofolate + L-Homocysteine <=> Tetrahydrofolate + L-Methionine (R00946, EC 2.1.1.13). Catalysed by 5-methyltetrahydrofolate--homocysteine methyltransferase: C4K39_5625.
2-(2'-Methylthio)ethylmalic acid <=> 3-(2'-Methylthio)ethylmalic acid (R08620, EC 4.2.1.170). Catalysed by 3-isopropylmalate/(R)-2-methylmalate dehydratase large subunit: C4K39_2108.
2-Oxo-5-methylthiopentanoic acid <=> Homomethionine. 2-Oxo-5-methylthiopentanoic acid + L-Amino acid <=> Homomethionine + 2-Oxo acid (R08622, EC 2.6.1.-). Catalysed by branched-chain amino acid aminotransferase: C4K39_2456.
L-Homocysteine <=> L-Methionine. 5-Methyltetrahydropteroyltri-L-glutamate + L-Homocysteine <=> Tetrahydropteroyltri-L-glutamate + L-Methionine (R04405, EC 2.1.1.14). Catalysed by 5-methyltetrahydropteroyltriglutamate--homocysteine methyltransferase: C4K39_2243, C4K39_2308.
D-Glycerate <=> 2-Phospho-D-glycerate. D-Glycerate + ATP <=> 2-Phospho-D-glycerate + ADP (R08572, EC 2.7.1.165). Catalysed by glycerate 2-kinase: C4K39_5348; glycerate 2-kinase: C4K39_1770.
2-Phospho-D-glycerate <=> Phosphoenolpyruvate. 2-Phospho-D-glycerate <=> Phosphoenolpyruvate + H2O (R00658, EC 4.2.1.11). Catalysed by enolase 1/2/3: C4K39_1201.
2-Phospho-D-glycerate <=> 3-Phospho-D-glycerate (R01518, EC 5.4.2.12). Catalysed by 2,3-bisphosphoglycerate-independent phosphoglycerate mutase: C4K39_0381.
Ammonia <=> Carbamoyl phosphate. ATP + Ammonia + HCO3- <=> ADP + Carbamoyl phosphate + H2O (R00150, EC 2.7.2.2). Catalysed by carbamate kinase: C4K39_3241.
Ammonia <=> L-Glutamine. L-Glutamine + H2O <=> L-Glutamate + Ammonia (R00256, EC 3.5.1.2, 3.5.1.38, 6.3.5.5). Catalysed by glutaminase: C4K39_5167; carbamoyl-phosphate synthase large subunit: C4K39_0824; carbamoyl-phosphate synthase small subunit: C4K39_0823; glutamin-(asparagin-)ase: C4K39_2145.
L-Proline <=> (S)-1-Pyrroline-5-carboxylate. L-Proline + NAD+ <=> (S)-1-Pyrroline-5-carboxylate + NADH + H+ (R01248, EC 1.5.1.2). Catalysed by pyrroline-5-carboxylate reductase: C4K39_3825.
L-Proline <=> (S)-1-Pyrroline-5-carboxylate. L-Proline + NADP+ <=> (S)-1-Pyrroline-5-carboxylate + NADPH + H+ (R01251, EC 1.5.1.2). Catalysed by pyrroline-5-carboxylate reductase: C4K39_3825.
L-Proline <=> (S)-1-Pyrroline-5-carboxylate. L-Proline + Quinone <=> (S)-1-Pyrroline-5-carboxylate + Hydroquinone (R01253, EC 1.5.5.2). Catalysed by proline dehydrogenase: C4K39_4600; RHH-type transcriptional regulator, proline utilization regulon repressor / proline dehydrogenase / delta 1-pyrroline-5-carboxylate dehydrogenase: C4K39_0497.
ATP + Glycerol <=> ADP + sn-Glycerol 3-phosphate (R00847, EC 2.7.1.30). Catalysed by glycerol kinase: C4K39_4758.
Links D-Glyceraldehyde and D-Glycerate. D-Glyceraldehyde + NAD+ + H2O <=> D-Glycerate + NADH + H+ (R01752, EC 1.2.1.3). Catalysed by aldehyde dehydrogenase (NAD+): C4K39_3057, C4K39_5002, C4K39_5611.
Links Triacylglycerol and 1,2-Diacyl-sn-glycerol. Triacylglycerol + H2O <=> 1,2-Diacyl-sn-glycerol + Fatty acid (R02250, EC 3.1.1.3). Catalysed by triacylglycerol lipase: C4K39_0612.
CDP-diacylglycerol <=> Phosphatidylserine. CDP-diacylglycerol + L-Serine <=> CMP + Phosphatidylserine (R01800, EC 2.7.8.8). Catalysed by CDP-diacylglycerol---serine O-phosphatidyltransferase: C4K39_2834; CDP-diacylglycerol---serine O-phosphatidyltransferase: C4K39_4400.
Phosphatidylserine <=> Phosphatidylethanolamine. Phosphatidylserine <=> Phosphatidylethanolamine + CO2 (R02055, EC 4.1.1.65). Catalysed by phosphatidylserine decarboxylase: C4K39_0547.
Phosphatidate <=> CDP-diacylglycerol. CTP + Phosphatidate <=> Diphosphate + CDP-diacylglycerol (R01799, EC 2.7.7.41). Catalysed by phosphatidate cytidylyltransferase: C4K39_1185, C4K39_3464.
CDP-diacylglycerol <=> Phosphatidylcholine. CDP-diacylglycerol + Choline <=> CMP + Phosphatidylcholine (R05794, EC 2.7.8.24). Catalysed by phosphatidylcholine synthase: C4K39_5991.
Phosphatidate <=> 1-Acyl-sn-glycerol 3-phosphate. Phosphatidate + CoA <=> 1-Acyl-sn-glycerol 3-phosphate + Acyl-CoA (R02241, EC 2.3.1.51). Catalysed by 1-acyl-sn-glycerol-3-phosphate acyltransferase: C4K39_0013, C4K39_1914.

The pathway described above: Biosynthesis of secondary metabolites - Pseudomonas sessilinigenes
KEGG pathway psep01110
